# De Novo Triacylglycerol Biosynthesis TG(20:0/20:2(11Z,14Z)/22:6(4Z,7Z,10Z,13Z,16Z,19Z)) (SMP0033820, PW034722)

Organism: Homo sapiens
Category: Metabolite Pathway / Metabolic

## Description
A triglyceride (TG, triacylglycerol, TAG, or triacylglyceride) is an ester derived from glycerol and three fatty acids. Triglycerides are the main constituents of body fat in humans and other animals, as well as vegetable fat. They are also present in the blood to enable the bidirectional transference of adipose fat and blood glucose from the liver, and are a major component of human skin oils. (Wikipedia) De novo biosynthesis of triglycerides is also known as the phosphatidic acid pathway, and it is mainly associated with the liver and adipose tissue. All membrane-localized enzymes are coloured dark green in the image. First, dihydroxyacetone phosphate (or glycerone phosphate) from glycolysis is used by the cytosolic enzyme glycerol-3-phosphate dehydrogenase [NAD(+)] to synthesize sn-glycerol 3-phosphate. Second, the mitochondrial outer membrane enzyme glycerol-3-phosphate acyltransferase esterifies an acyl-group to the sn-1 position of sn-glycerol 3-phosphate to form 1-acyl-sn-glycerol 3-phosphate (lysophosphatidic acid or LPA). The next three steps are localized to the endoplasmic reticulum membrane. The enzyme 1-acyl-sn-glycerol-3-phosphate acyltransferase converts LPA into phosphatidic acid (1,2-diacyl-sn-glycerol 3-phosphate) by esterifying an acyl-group to the sn-2 position of the glycerol backbone. Next, magnesium-dependent phosphatidate phosphatase catalyzes the conversion of phosphatidic acid into diacylglycerol. Last, the enzyme diacylglycerol O-acyltransferase synthesizes triacylglycerol from diacylglycerol and a fatty acyl-CoA.

## Reactions and transport
1. NADH + Dihydroxyacetone phosphate + Hydrogen Ion => NAD + Glycerol 3-phosphate; catalysed by Glycerol-3-phosphate dehydrogenase [NAD(+)], cytoplasmic (GPD1)
2. Eicosanoyl-CoA + Glycerol 3-phosphate => Coenzyme A + LPA(20:0/0:0); catalysed by Glycerol-3-phosphate acyltransferase 1, mitochondrial (GPAM)
3. LPA(20:0/0:0) + Eicosadienoyl-CoA => Coenzyme A + PA(20:0/20:2(11Z,14Z)); catalysed by 1-acyl-sn-glycerol-3-phosphate acyltransferase alpha (AGPAT1)
4. Water + PA(20:0/20:2(11Z,14Z)) => DG(20:0/20:2(11Z,14Z)/0:0) + Phosphate; catalysed by Phosphatidate phosphatase LPIN1 (LPIN1)
5. DG(20:0/20:2(11Z,14Z)/0:0) + Docosahexaenoyl-CoA => Coenzyme A + TG(20:0/20:2(11Z,14Z)/22:6(4Z,7Z,10Z,13Z,16Z,19Z)); catalysed by Diacylglycerol O-acyltransferase 1 (DGAT1)

## Linked pathways
Glycolysis via Dihydroxyacetone phosphate

## Proteins
Glycerol-3-phosphate acyltransferase 1, mitochondrial (GPAM, Q9HCL2); Glycerol-3-phosphate dehydrogenase [NAD(+)], cytoplasmic (GPD1, P21695); 1-acyl-sn-glycerol-3-phosphate acyltransferase alpha (AGPAT1, Q99943); Diacylglycerol O-acyltransferase 1 (DGAT1, O75907); Phosphatidate phosphatase LPIN1 (LPIN1, Q14693)

## Metabolites
Coenzyme A; DG(20:0/20:2(11Z,14Z)/0:0); Dihydroxyacetone phosphate; Docosahexaenoyl-CoA; Eicosadienoyl-CoA; Eicosanoyl-CoA; Glycerol 3-phosphate; Hydrogen Ion; LPA(20:0/0:0); NAD; NADH; PA(20:0/20:2(11Z,14Z)); Phosphate; TG(20:0/20:2(11Z,14Z)/22:6(4Z,7Z,10Z,13Z,16Z,19Z)); Water

## References
PMID 18238778, PMID 21873652, PMID 16214399, PMID 8944226, PMID 24549054, PMID 7772607, PMID 14702039, PMID 17974005